A KEGG organism pathway
Organism: Escherichia coli K-12 MG1655 (Prokaryotes > Bacteria > Enterobacteria > Escherichia)

Reaction sequence 1
1) Choline => Betaine aldehyde. Choline + Acceptor <=> Betaine aldehyde + Reduced acceptor (R01025, EC 1.1.99.1). Catalysed by choline dehydrogenase: betA (b0311).
2) Betaine aldehyde => Betaine. Betaine aldehyde + NAD+ + H2O <=> Betaine + NADH + 2 H+ (R02565, EC 1.2.1.8). Catalysed by betaine-aldehyde dehydrogenase: betB (b0312). Alternatively: Betaine aldehyde + NADP+ + H2O <=> Betaine + NADPH + 2 H+ (R02566, EC 1.2.1.8). Catalysed by betaine-aldehyde dehydrogenase: betB.

Reaction sequence 2 (genes listed for only part of it)
1) Tetrahydrofolate <=> 5,10-Methylenetetrahydrofolate. 5,10-Methylenetetrahydrofolate + Glycine + H2O <=> Tetrahydrofolate + L-Serine (R00945, EC 2.1.2.1). Catalysed by glycine hydroxymethyltransferase: glyA (b2551).
2) 5,10-Methylenetetrahydrofolate <=> 5,10-Methenyltetrahydrofolate. 5,10-Methylenetetrahydrofolate + NADP+ <=> 5,10-Methenyltetrahydrofolate + NADPH (R01220, EC 1.5.1.5). Catalysed by methylenetetrahydrofolate dehydrogenase (NADP+) / methenyltetrahydrofolate cyclohydrolase: folD (b0529).
3) 5,10-Methenyltetrahydrofolate <=> 10-Formyltetrahydrofolate. 5,10-Methenyltetrahydrofolate + H2O <=> 10-Formyltetrahydrofolate + H+ (R01655, EC 3.5.4.9). Catalysed by methylenetetrahydrofolate dehydrogenase (NADP+) / methenyltetrahydrofolate cyclohydrolase: folD.
4) 10-Formyltetrahydrofolate <=> Tetrahydrofolate. Reaction R00943. No gene is listed for this step.

Further reactions
L-Methionine => S-Adenosyl-L-methionine. Orthophosphate + Diphosphate + S-Adenosyl-L-methionine <=> ATP + L-Methionine + H2O (R00177, EC 2.5.1.6). Catalysed by S-adenosylmethionine synthetase: metK (b2942).
5-Methyltetrahydrofolate <=> Tetrahydrofolate. 5-Methyltetrahydrofolate + L-Homocysteine <=> Tetrahydrofolate + L-Methionine (R00946, EC 2.1.1.13). Catalysed by 5-methyltetrahydrofolate--homocysteine methyltransferase: metH (b4019).
Tetrahydrofolate <=> 5,10-Methylenetetrahydrofolate. [Protein]-S8-aminomethyldihydrolipoyllysine + Tetrahydrofolate <=> Dihydrolipoylprotein + 5,10-Methylenetetrahydrofolate + Ammonia (R04125, EC 2.1.2.10). Catalysed by glycine cleavage system T protein (aminomethyltransferase): gcvT (b2905).
5,10-Methylenetetrahydrofolate <=> Dihydrofolate. dUMP + 5,10-Methylenetetrahydrofolate <=> Dihydrofolate + dTMP (R02101, EC 2.1.1.45). Catalysed by thymidylate synthase: thyA (b2827).
Dihydrofolate <=> Tetrahydrofolate. Tetrahydrofolate + NAD+ <=> Dihydrofolate + NADH + H+ (R00936, EC 1.5.1.3). Catalysed by dihydrofolate reductase: folA (b0048); dihydromonapterin reductase / dihydrofolate reductase: folM (b1606).
Dihydrofolate <=> Tetrahydrofolate. Tetrahydrofolate + NADP+ <=> Dihydrofolate + NADPH + H+ (R00939, EC 1.5.1.3). Catalysed by dihydrofolate reductase: folA; dihydromonapterin reductase / dihydrofolate reductase: folM.
5,10-Methylenetetrahydrofolate => 5-Methyltetrahydrofolate. 5-Methyltetrahydrofolate + NAD+ <=> 5,10-Methylenetetrahydrofolate + NADH + H+ (R07168, EC 1.5.1.54). Catalysed by methylenetetrahydrofolate reductase (NADH): metF (b3941).
5,10-Methenyltetrahydrofolate => Folinic acid. Folinic acid <=> 5,10-Methenyltetrahydrofolate + H2O (R02300, EC 2.1.2.10). Catalysed by glycine cleavage system T protein (aminomethyltransferase): gcvT.
Folinic acid => 5,10-Methenyltetrahydrofolate. ATP + Folinic acid + H+ <=> ADP + Orthophosphate + 5,10-Methenyltetrahydrofolate (R02301, EC 6.3.3.2). Catalysed by 5-formyltetrahydrofolate cyclo-ligase: fau (b2912).
5,10-Methenyltetrahydrofolate => Tetrahydrofolate. 5'-Phosphoribosylglycinamide + 5,10-Methenyltetrahydrofolate + H2O <=> 5'-Phosphoribosyl-N-formylglycinamide + Tetrahydrofolate (R04326, EC 2.1.2.2). Catalysed by phosphoribosylglycinamide formyltransferase 1: purN (b2500).
10-Formyltetrahydrofolate => Tetrahydrofolate. 10-Formyltetrahydrofolate + H2O <=> Formate + Tetrahydrofolate (R00944, EC 3.5.1.10). Catalysed by formyltetrahydrofolate deformylase: purU (b1232).
10-Formyltetrahydrofolate <=> Tetrahydrofolate. 10-Formyltetrahydrofolate + 5'-Phosphoribosylglycinamide <=> Tetrahydrofolate + 5'-Phosphoribosyl-N-formylglycinamide (R04325, EC 2.1.2.2). Catalysed by phosphoribosylglycinamide formyltransferase 1: purN.
10-Formyltetrahydrofolate <=> Tetrahydrofolate. 10-Formyltetrahydrofolate + 1-(5'-Phosphoribosyl)-5-amino-4-imidazolecarboxamide <=> Tetrahydrofolate + 1-(5'-Phosphoribosyl)-5-formamido-4-imidazolecarboxamide (R04560, EC 2.1.2.3). Catalysed by phosphoribosylaminoimidazolecarboxamide formyltransferase / IMP cyclohydrolase: purH (b4006).
L-Homocysteine => L-Methionine. S-Methyl-L-methionine + L-Homocysteine <=> 2 L-Methionine (R11063, EC 2.1.1.10). Catalysed by homocysteine S-methyltransferase: mmuM (b0261).
Folate => Tetrahydrofolate. Tetrahydrofolate + 2 NAD+ <=> Folate + 2 NADH + 2 H+ (R00937, EC 1.5.1.3). Catalysed by dihydrofolate reductase: folA.
Folate => Tetrahydrofolate. Tetrahydrofolate + 2 NADP+ <=> Folate + 2 NADPH + 2 H+ (R00940, EC 1.5.1.3). Catalysed by dihydrofolate reductase: folA.
Folate <=> Dihydrofolate. Dihydrofolate + NAD+ <=> Folate + NADH + H+ (R02235, EC 1.5.1.3). Catalysed by dihydrofolate reductase: folA.
Folate <=> Dihydrofolate. Dihydrofolate + NADP+ <=> Folate + NADPH + H+ (R02236, EC 1.5.1.3). Catalysed by dihydrofolate reductase: folA.

Other genes on the map
gcvP (b2903): glycine decarboxylase [K00281; EC 1.4.4.2]
lpd (b0116): lipoamide dehydrogenase [K00382; EC 1.8.1.4]
gcvH (b2904): glycine cleavage system H protein [K02437]

Compounds on the reference map, across all species
ATP; S-Adenosyl-L-methionine; S-Adenosyl-L-homocysteine; Glycine; L-Serine; L-Methionine; L-Cysteine; Tetrahydrofolate; Choline; 5,10-Methylenetetrahydrofolate; L-Homocysteine; Adenosine; Sarcosine; 10-Formyltetrahydrofolate; dTMP; dUMP; Dihydrofolate; 5-Methyltetrahydrofolate; 5,10-Methenyltetrahydrofolate; Folate; Betaine aldehyde; 5-Formiminotetrahydrofolate; Betaine; N,N-Dimethylglycine; L-Cystathionine; Folinic acid

The pathway described above: One carbon pool by folate - Escherichia coli K-12 MG1655
KEGG pathway eco00670
Class: Metabolism > Metabolism of cofactors and vitamins

Modules complete in this genome
Tetrahydrofolate biosynthesis, GTP => THF (M00126)
Betaine biosynthesis, choline => betaine (M00555)
Glycine cleavage system (M00621)

Related pathways
Glycine, serine and threonine metabolism; Cysteine and methionine metabolism; Folate biosynthesis
